One subsystem of SRR9220115.asm1 (Gibbons-Lab/2021_microbiome_course_data), a genome-scale metabolic model of an organism or community that the file does not name: 32 reactions and 63 genes.
The model file names no subsystems; reactions are grouped by the subsystem or pathway that their identifiers have in BiGG, VMH, KEGG or MetaCyc, so a group may be only a fragment of its pathway.

1. 6-phospho-beta-glucosidase, EC 3.2.1.86
   H2O + Salicin 6-phosphate <=> 2-(Hydroxymethyl)phenol + D-Glucose 6-phosphate  (cytosol)
   Genes: k141_90_24

2. Glucose-6-phosphate phosphatase, EC 3.1.3.58, 3.1.3.9
   D-Glucose 6-phosphate + H2O => D-Glucose + Phosphate  (cytosol)
   Genes: k141_191_57 or k141_67_58 or k141_99_17

3. GalMr_2
   Alpha D-glucose <=> D-Glucose  (cytosol)

4. Hexokinase (D-glucose:ATP), EC 2.7.1.1, 2.7.1.2
   ATP + D-Glucose => ADP + D-Glucose 6-phosphate + H+  (cytosol)
   Genes: k141_137_13 or k141_229_25 or k141_81_6

5. Glucose-6-phosphate isomerase, EC 5.3.1.9
   D-Glucose 6-phosphate <=> D-Fructose 6-phosphate  (cytosol)
   Genes: k141_248_2

6. Fructose 6-phosphate aldolase, EC 4.1.2
   D-Fructose 6-phosphate <=> Dihydroxyacetone + Glyceraldehyde 3-phosphate  (cytosol)
   Genes: k141_101_52 or k141_191_54

7. Fructose-bisphosphate aldolase, EC 4.1.2.13
   D-Fructose 1,6-bisphosphate <=> Dihydroxyacetone phosphate + Glyceraldehyde 3-phosphate  (cytosol)
   Genes: k141_107_13 or k141_219_3 or k141_220_41 or k141_226_3 or k141_226_4 or k141_250_55 or k141_63_82

8. Triose-phosphate isomerase, EC 5.3.1.1
   Dihydroxyacetone phosphate <=> Glyceraldehyde 3-phosphate  (cytosol)
   Genes: k141_101_21 or k141_219_4

9. Glyceraldehyde-3-phosphate dehydrogenase, EC 1.2.1.12, 1.2.1.59
   Glyceraldehyde 3-phosphate + Nicotinamide adenine dinucleotide + Phosphate <=> 3-Phospho-D-glyceroyl phosphate + H+ + Nicotinamide adenine dinucleotide - reduced  (cytosol)
   Genes: k141_114_10 or k141_219_5 or k141_63_88

10. Glyceraldehyde-3-phosphate dehydrogenase (NAD(P)+) (phosphorylating), EC 1.2.1.13, 1.2.1.59
   3-Phospho-D-glyceroyl phosphate + H+ + Nicotinamide adenine dinucleotide phosphate - reduced => Glyceraldehyde 3-phosphate + Nicotinamide adenine dinucleotide phosphate + Phosphate  (cytosol)
   Genes: k141_114_10 or k141_219_5

11. GD3P2
   Glyceraldehyde 3-phosphate + H2O + Nicotinamide adenine dinucleotide phosphate => 3-Phospho-D-glycerate + 2 H+ + Nicotinamide adenine dinucleotide phosphate - reduced  (cytosol)
   Genes: k141_161_12

12. Phosphoglycerate kinase, EC 2.7.2.3
   3-Phospho-D-glycerate + ATP <=> 3-Phospho-D-glyceroyl phosphate + ADP  (cytosol)
   Genes: k141_219_4

13. Phosphoglycerate mutase, EC 5.4.2.1, 5.4.2.11, 5.4.2.12
   D-Glycerate 2-phosphate <=> 3-Phospho-D-glycerate  (cytosol)
   Genes: k141_143_16 or k141_191_127 or k141_250_11

14. Glucose 6 phosphate isomerase, EC 5.3.1.9
   Beta D glucose 6 phosphate <=> D-Fructose 6-phosphate  (cytosol)
   Genes: k141_248_2

15. Phosphofructokinase, EC 2.7.1.11
   ATP + D-Fructose 6-phosphate => ADP + D-Fructose 1,6-bisphosphate + H+  (cytosol)
   Genes: k141_101_18 or k141_63_32 or (k141_101_18 and k141_63_32)

16. Fructose-bisphosphatase, EC 3.1.3.11
   D-Fructose 1,6-bisphosphate + H2O => D-Fructose 6-phosphate + Phosphate  (cytosol)
   Genes: k141_101_27 or k141_213_20 or k141_216_12 or k141_219_13 or k141_23_18 or k141_269_12

17. Glucose-6-phosphateisomerase,glycosome
   Alpha-D-glucose 6 phosphate <=> D-Fructose 6-phosphate  (cytosol)
   Genes: k141_248_2

18. Alcohol dehydrogenase (ethanol, NADP), EC 1.1.1.1, 1.1.1.184, 1.1.1.2, 1.1.1.21, 1.1.1.71
   Ethanol + Nicotinamide adenine dinucleotide phosphate <=> Acetaldehyde + H+ + Nicotinamide adenine dinucleotide phosphate - reduced  (cytosol)
   Genes: k141_113_10 or k141_224_23 or k141_269_24 or k141_47_5 or k141_78_24

19. Enolase, EC 4.2.1.11
   D-Glycerate 2-phosphate <=> H2O + Phosphoenolpyruvate  (cytosol)
   Genes: k141_261_97

20. Pyruvate kinase, EC 2.7.1.40
   ADP + H+ + Phosphoenolpyruvate => ATP + Pyruvate  (cytosol)
   Genes: k141_229_49 or k141_243_20 or k141_280_71

21. L-lactate dehydrogenase, EC 1.1.1.27
   L-Lactate + Nicotinamide adenine dinucleotide <=> H+ + Nicotinamide adenine dinucleotide - reduced + Pyruvate  (cytosol)
   Genes: k141_107_38 or k141_250_4

22. Pyruvate dehydrogenase, EC 1.2.1.51, 1.2.4.1, 1.8.1.4, 2.3.1.12
   Coenzyme A + Nicotinamide adenine dinucleotide + Pyruvate => Acetyl-CoA + CO2 + Nicotinamide adenine dinucleotide - reduced  (cytosol)
   Genes: k141_246_21 or (k141_191_160 and k141_246_23) or (k141_217_3 and k141_246_22) or (k141_246_21 and k141_246_22) or (k141_191_160 and k141_217_3 and k141_246_23) or (k141_246_21 and k141_246_22 and k141_246_23)

23. Pyruvate-ferredoxin oxidoreductase, EC 1.2.7.1, 1.2.7.11
   Coenzyme A + 2 Oxidized ferredoxin + Pyruvate => Acetyl-CoA + CO2 + 2 Reduced ferredoxin + H+  (cytosol)
   Genes: k141_238_7

24. Phosphoenolpyruvate synthase, EC 2.7.9.2
   ATP + H2O + Pyruvate => AMP + 2 H+ + Phosphoenolpyruvate + Phosphate  (cytosol)
   Genes: k141_63_12

25. Glucose-1-phosphatase, EC 3.1.3.10
   D-Glucose 1-phosphate + H2O => D-Glucose + Phosphate  (cytosol)
   Genes: k141_216_12 or k141_224_19 or k141_99_17

26. Glucose-1-phosphatase, EC 3.1.3.10
   D-Glucose 1-phosphate + H2O => D-Glucose + Phosphate  (periplasm)
   Genes: k141_229_132 or k141_239_35

27. Glycine-cleavage complex, EC 1.8.1.4
   Dihydrolipolprotein H2S2X + Nicotinamide adenine dinucleotide => H+ + Lipoylprotein S2X + Nicotinamide adenine dinucleotide - reduced  (cytosol)
   Genes: k141_217_3 or k141_246_21 or (k141_101_69 and k141_246_21) or (k141_246_21 and k141_90_22 and k141_90_23)

28. Glucose-1-phosphate adenylyltransferase, EC 2.7.7.27
   ATP + D-Glucose 1-phosphate + H+ => ADPglucose + Diphosphate  (cytosol)
   Genes: k141_150_89 or k141_77_3

29. Glucokinase/hexokinase (glc-A)
   ATP + Alpha D-glucose => ADP + Alpha-D-glucose 6 phosphate + H+  (cytosol)
   Genes: k141_229_25

30. Phosphoenolpyruvate carboxykinase (GTP), EC 4.1.1.32
   GTP + Oxaloacetate => CO2 + GDP + Phosphoenolpyruvate  (cytosol)
   Genes: k141_150_60

31. 1,4-alpha-glucan branching enzyme (glycogen -> bglycogen), EC 2.4.1.18
   Glycogen C6H10O5 => Branching glycogen  (cytosol)
   Genes: k141_150_91

32. Glycogen debranching enzyme (bglycogen -> glycogen), EC 2.4.1.18
   Branching glycogen => Glycogen C6H10O5  (cytosol)
   Genes: k141_150_90

Genes: k141_90_24, k141_113_10, k141_224_23, k141_269_24, k141_47_5, k141_78_24, k141_261_97, k141_101_52, k141_191_54, k141_107_13, k141_219_3, k141_220_41, k141_226_3, k141_226_4, k141_250_55, k141_63_82, k141_101_27, k141_213_20, k141_216_12, k141_219_13, k141_23_18, k141_269_12, k141_224_19, k141_99_17, k141_229_132, k141_239_35, k141_248_2, k141_191_57, k141_67_58, k141_114_10, k141_219_5, k141_63_88, k141_217_3, k141_246_21, k141_101_69, k141_90_22, k141_90_23, k141_161_12, k141_150_91, k141_150_90, k141_150_89, k141_77_3, k141_229_25, k141_137_13, k141_81_6, k141_107_38, k141_250_4, k141_191_160, k141_246_23, k141_246_22, k141_150_60, k141_101_18, k141_63_32, k141_219_4, k141_143_16, k141_191_127, k141_250_11, k141_238_7, k141_63_12, k141_229_49, k141_243_20, k141_280_71, k141_101_21

Subsystem: Glycolysis / Gluconeogenesis